S58_minglc_871_04-11-2021 (andreas-wagner-uzh/community-assembly-2022): Cysteine and methionine metabolism
Organism: an organism or community that the file does not name
11 reactions.
The model file names no subsystems; reactions are grouped by the subsystem or pathway that their identifiers have in BiGG, VMH, KEGG or MetaCyc, so a group may be only a fragment of its pathway.

1. NADH:L-cystine oxidoreductase
   NAD + 2 L-Cysteine <-> NADH + H+ + L-Cystine  (cytosol)

2. 2-hydroxy-3-keto-5-methylthiopentenyl-1-phosphate phophatase
   H2O + 2-Hydroxy-3-keto-5-methylthiopentenyl-1-phosphate -> Phosphate + 1,2-dihydroxy-3-keto-5-methylthiopentene  (cytosol)

3. 1-aminocyclopropane-1-carboxylate oxygenase (ethylene-forming)
   O2 + L-Ascorbate + 1-Aminocyclopropane-1-carboxylate -> 2 H2O + CO2 + H+ + HCN + Dehydroascorbate + Ethylene  (cytosol)

4. L-2-Amino-3-mercaptopropionic acid racemase
   L-Cysteine -> D-Cysteine  (cytosol)

5. D-Cysteine sulfide-lyase (deaminating)
   H2O + D-Cysteine -> NH3 + Pyruvate + H2S  (cytosol)

6. S-Methyl-5-thio-D-ribulose-1-phosphate hydro-lyase
   methylthioribulose-1-phosphate -> H2O + 2,3-diketo5-methylthio-1-phosphopentane  (cytosol)

7. O-Succinyl-L-homoserine succinate-lyase (adding cysteine)
   H2O + O-Succinyl-L-homoserine -> NH3 + Succinate + 2-Oxobutyrate  (cytosol)

8. 3-sulfolactate bisulfite-lyase
   3-Sulfolactate -> Pyruvate + H+ + Sulfite  (cytosol)

9. 3'-Phosphoadenylylsulfate:2-Aminoacrylate sulfotransferase
   3-phosphoadenylylsulfate + 2 H+ + Dehydroalanine -> Adenosine 3-5-bisphosphate + L-Cysteate  (cytosol)

10. L-Cysteate:2-oxoglutarate aminotransferase
   2-Oxoglutarate + L-Cysteate <-> L-Glutamate + 3-Sulfopyruvate  (cytosol)

11. L-Cysteine:oxygen oxidoreductase
   O2 + L-Cysteine -> 3sala  (cytosol)